Histidine metabolism in Campylobacter curvus 525.92
Subsystem of AGORA 1.03 Campylobacter curvus 525.92, a genome-scale metabolic model of Campylobacter curvus 525.92. It holds 12 reactions and 12 genes.

reaction | equation | compartment | EC | gene rule | PMID
ATPPRT: ATP phosphoribosyltransferase | ATP + 5-Phospho-alpha-D-ribose 1-diphosphate => Diphosphate + 1-(5-Phosphoribosyl)-ATP | cytosol | 2.4.2.17 | 360105.10.peg.1694 and 360105.10.peg.511 | -
PRATPP: phosphoribosyl-ATP pyrophosphatase | H2O + 1-(5-Phosphoribosyl)-ATP => H+ + Diphosphate + 1-(5-Phosphoribosyl)-AMP | cytosol | 3.6.1.31 | 360105.10.peg.242 and 360105.10.peg.242 | -
PRAMPC: phosphoribosyl-AMP cyclohydrolase | H2O + 1-(5-Phosphoribosyl)-AMP => 1-(5-Phosphoribosyl)-5-[(5-phosphoribosylamino)methylideneamino]imidazole-4-carboxamide | cytosol | 3.5.4.19 | 360105.10.peg.242 and 360105.10.peg.242 | -
PRMICI: 1-(5-phosphoribosyl)-5-[(5-phosphoribosylamino)methylideneamino)imidazole-4-carboxamide isomerase | 1-(5-Phosphoribosyl)-5-[(5-phosphoribosylamino)methylideneamino]imidazole-4-carboxamide <=> 5-[(5-phospho-1-deoxyribulos-1-ylamino)methylideneamino]-1-(5-phosphoribosyl)imidazole-4-carboxamide | cytosol | 5.3.1.16 | 360105.10.peg.448 | -
IG3PS: Imidazole-glycerol-3-phosphate synthase | L-glutamine + 5-[(5-phospho-1-deoxyribulos-1-ylamino)methylideneamino]-1-(5-phosphoribosyl)imidazole-4-carboxamide => 5-Amino-1-(5-Phospho-D-ribosyl)imidazole-4-carboxamide + D-erythro-1-(Imidazol-4-yl)glycerol 3-phosphate + L-glutamate(1-) + H+ | cytosol | 2.4.2.-, 4.1.3.-, 4.3.2. | 360105.10.peg.447 or 360105.10.peg.541 | -
IGPDH: imidazoleglycerol-phosphate dehydratase | D-erythro-1-(Imidazol-4-yl)glycerol 3-phosphate => H2O + 3-(Imidazol-4-yl)-2-oxopropyl phosphate | cytosol | 4.2.1.19 | 360105.10.peg.647 | -
HSTPTr: Histidinol-phosphate aminotransferase (EC 2.6.1.9) | 2-Oxoglutarate + L-Histidinol phosphate <=> L-glutamate(1-) + 3-(Imidazol-4-yl)-2-oxopropyl phosphate | cytosol | 2.6.1.9 | 360105.10.peg.1669 | -
HISTP: histidinol-phosphatase | H2O + L-Histidinol phosphate => L-Histidinol + phosphate | cytosol | 3.1.3.15 | 360105.10.peg.1344 | -
HISTD: histidinol dehydrogenase | H2O + L-Histidinol + 2 NAD+ => 3 H+ + L-histidine + 2 NADH | cytosol | 1.1.1.23 | 360105.10.peg.821 | -
HISTDOX: L-histidinol:NAD+ oxidoreductase | L-Histidinol + NAD+ <=> H+ + L-Histidinal + NADH | cytosol | - | 360105.10.peg.821 | -
HISTLOX: L-histidinal:NAD+ oxidoreductase | H2O + L-Histidinal + NAD+ => 2 H+ + L-histidine + NADH | cytosol | - | 360105.10.peg.821 | -
INHINDH: iad[c] amidohydrolase | H2O + Indole-3-acetamide => indole-3-acetate + Ammonium | cytosol | - | 360105.10.peg.1226 or 360105.10.peg.2018 | -

Genes: 360105.10.peg.1694, 360105.10.peg.511, 360105.10.peg.821, 360105.10.peg.1344, 360105.10.peg.1669, 360105.10.peg.447, 360105.10.peg.541, 360105.10.peg.647, 360105.10.peg.1226, 360105.10.peg.2018, 360105.10.peg.242, 360105.10.peg.448